One subsystem of bc1012 (lanl/metconsin), a genome-scale metabolic model of an organism or community that the file does not name: 4 reactions.
The model file names no subsystems; reactions are grouped by the subsystem or pathway that their identifiers have in BiGG, VMH, KEGG or MetaCyc, so a group may be only a fragment of its pathway.

reaction | equation | compartment | EC | gene rule | PMID
dTTP:alpha-D-glucose-1-phosphate thymidylyltransferase | TTP + Glucose-1-phosphate => PPi + dTDPglucose | cytosol | 2.7.7.24 | - | -
dTDPglucose 4,6-hydro-lyase | dTDPglucose => H2O + dTDP-4-oxo-6-deoxy-D-glucose | cytosol | 4.2.1.46 | - | -
dTDP-4-dehydro-6-deoxy-D-glucose 3,5-epimerase | dTDP-4-oxo-6-deoxy-D-glucose => dTDP-4-oxo-L-rhamnose | cytosol | 5.1.3.13 | - | -
dTDP-6-deoxy-L-mannose:NADP+ 4-oxidoreductase | H+ + dTDP-4-oxo-L-rhamnose + NADPH => dTDP-rhamnose + NADP | cytosol | 1.1.1.133 | - | -

Subsystem: Streptomycin biosynthesis